Core_model_1_0_0_alpha (Subasree514/Flux_Simulations): L-methionine biosynthesis I
Organism: an organism or community that the file does not name
3 reactions.

reaction | equation | compartment | EC | gene rule | PMID
CYSTATHIONINE-BETA-LYASE-RXN:Cystathionine β-lyase | L-CYSTATHIONINE + H2O -> NH3 + HOMO-CYS + Pyruvate | plastid | 4.4.1.8 | - | -
HOMOCYSMETB12-RXN:5-methyltetrahydrofolate--homocysteine S-methyltransferase | HOMO-CYS + 5-METHYL-THF -> Tetrahydrofolate + L-Methionine | plastid | 2.1.1.13 | - | -
HOMOCYSMETB12-RXN:5-methyltetrahydrofolate--homocysteine S-methyltransferase | HOMO-CYS + 5-METHYL-THF -> L-Methionine + Tetrahydrofolate | cytoplasm | 2.1.1.13 | - | -